# Cardiolipin Biosynthesis CL(13:0/i-16:0/i-17:0/a-25:0) (SMP0272575)

Organism: Mus musculus
Category: Metabolite Pathway / Metabolic

## Description
Cardiolipin (CL) is an important component of the inner mitochondrial membrane where it constitutes about 20% of the total lipid composition. It is essential for the optimal function of numerous enzymes that are involved in mitochondrial energy metabolism (Wikipedia). Cardiolipin biosynthesis occurs mainly in the mitochondria, but there also exists an alternative synthesis route for CDP-diacylglycerol that takes place in the endoplasmic reticulum. This second route may supplement this pathway. All membrane-localized enzymes are coloured dark green in the image. First, dihydroxyacetone phosphate (or glycerone phosphate) from glycolysis is used by the cytosolic enzyme glycerol-3-phosphate dehydrogenase [NAD(+)] to synthesize sn-glycerol 3-phosphate. Second, the mitochondrial outer membrane enzyme glycerol-3-phosphate acyltransferase esterifies an acyl-group to the sn-1 position of sn-glycerol 3-phosphate to form 1-acyl-sn-glycerol 3-phosphate (lysophosphatidic acid or LPA). Third, the enzyme 1-acyl-sn-glycerol-3-phosphate acyltransferase converts LPA into phosphatidic acid (PA or 1,2-diacyl-sn-glycerol 3-phosphate) by esterifying an acyl-group to the sn-2 position of the glycerol backbone. PA is then transferred to the inner mitochondrial membrane to continue cardiolipin synthesis. Fourth, magnesium-dependent phosphatidate cytidylyltransferase catalyzes the conversion of PA into CDP-diacylglycerol. Fifth, CDP-diacylglycerol--glycerol-3-phosphate 3-phosphatidyltransferase synthesizes phosphatidylglycerophosphate (PGP). Sixth, phosphatidylglycerophosphatase and protein-tyrosine phosphatase dephosphorylates PGP to form phosphatidylglycerol (PG). Last, cardiolipin synthase catalyzes the synthesis of cardiolipin by transferring a phosphatidyl group from a second CDP-diacylglycerol to PG. It requires a divalent metal cation cofactor.

## References
PMID 3027100, PMID 3755721, PMID 3015943, PMID 1721057, PMID 16682971, PMID 16141072